A KEGG organism pathway
Organism: Variovorax paradoxus S110 (Prokaryotes > Bacteria > Betaproteobacteria > Variovorax)
The steps and any description are KEGG's general ones. This genome's genes are matched to them by orthology.

## Reaction sequence 1 (genes listed for only part of it)
1) Propanoyl-CoA => (S)-Methylmalonyl-CoA. ATP + Propanoyl-CoA + HCO3- <=> ADP + Orthophosphate + (S)-Methylmalonyl-CoA (R01859, EC 6.4.1.3). Catalysed by propionyl-CoA carboxylase alpha subunit: Vapar_2131; propionyl-CoA carboxylase beta subunit: Vapar_2130.
2) (S)-Methylmalonyl-CoA <=> (R)-Methylmalonyl-CoA. Reaction R02765. No gene is listed for this step.
3) (R)-Methylmalonyl-CoA <=> Succinyl-CoA (R00833, EC 5.4.99.2). Catalysed by methylmalonyl-CoA mutase: Vapar_2127.

## Further reactions
Propanoyl-CoA <=> Propenoyl-CoA. Electron-transferring flavoprotein + Propanoyl-CoA <=> Reduced electron-transferring flavoprotein + Propenoyl-CoA (R04432, EC 1.3.8.1). Catalysed by butyryl-CoA dehydrogenase: Vapar_4730.
Propenoyl-CoA <=> 3-Hydroxypropionyl-CoA. 3-Hydroxypropionyl-CoA <=> Propenoyl-CoA + H2O (R03045, EC 4.2.1.17). Catalysed by enoyl-CoA hydratase: Vapar_4646; 3-hydroxyacyl-CoA dehydrogenase / enoyl-CoA hydratase / 3-hydroxybutyryl-CoA epimerase: Vapar_5874.
3-Oxopropanoate => Acetyl-CoA. 3-Oxopropanoate + CoA + NAD+ <=> Acetyl-CoA + CO2 + NADH + H+ (R00705, EC 1.2.1.18, 1.2.1.27). Catalysed by malonate-semialdehyde dehydrogenase (acetylating) / methylmalonate-semialdehyde dehydrogenase: Vapar_3257, Vapar_3271.
3-Oxopropanoate => Acetyl-CoA. 3-Oxopropanoate + CoA + NADP+ <=> Acetyl-CoA + CO2 + NADPH + H+ (R00706, EC 1.2.1.18). Catalysed by malonate-semialdehyde dehydrogenase (acetylating) / methylmalonate-semialdehyde dehydrogenase: Vapar_3257, Vapar_3271.
(Z)-But-2-ene-1,2,3-tricarboxylate <=> (2S,3R)-3-Hydroxybutane-1,2,3-tricarboxylate. (2S,3R)-3-Hydroxybutane-1,2,3-tricarboxylate <=> (Z)-But-2-ene-1,2,3-tricarboxylate + H2O (R04425, EC 4.2.1.99). Catalysed by aconitate hydratase 2 / 2-methylisocitrate dehydratase: Vapar_1436.
Propanoyl-CoA <=> Propionyladenylate. Propionyladenylate + CoA <=> AMP + Propanoyl-CoA (R00926, EC 6.2.1.1, 6.2.1.17). Catalysed by acetyl-CoA synthetase: Vapar_6251, Vapar_2526, Vapar_5367; propionyl-CoA synthetase: Vapar_2170.
Propionyladenylate <=> Propanoate. ATP + Propanoate <=> Diphosphate + Propionyladenylate (R01354, EC 6.2.1.1, 6.2.1.17). Catalysed by acetyl-CoA synthetase: Vapar_6251, Vapar_2526, Vapar_5367; propionyl-CoA synthetase: Vapar_2170.
Propanoate <=> Propanoyl-CoA. ATP + Propanoate + CoA <=> ADP + Orthophosphate + Propanoyl-CoA (R00920, EC 6.2.1.13). Catalysed by acetate---CoA ligase (ADP-forming): Vapar_5497, Vapar_6147.
Propanoyl phosphate <=> Propanoyl-CoA. Propanoyl-CoA + Orthophosphate <=> Propanoyl phosphate + CoA (R00921, EC 2.3.1.8). Catalysed by phosphate acetyltransferase: Vapar_3808.
Thiamin diphosphate + 2-Oxobutanoate => 2-(alpha-Hydroxypropyl)thiamine diphosphate. 2-Oxobutanoate + Thiamin diphosphate <=> 2-(alpha-Hydroxypropyl)thiamine diphosphate + CO2 (R10996, EC 1.2.4.4). Catalysed by 2-oxoisovalerate dehydrogenase E1 component subunit alpha: Vapar_1010; 2-oxoisovalerate dehydrogenase E1 component subunit beta: Vapar_1011.
2-(alpha-Hydroxypropyl)thiamine diphosphate + Enzyme N6-(lipoyl)lysine <=> Enzyme N6-(S-propyldihydrolipoyl)lysine + Thiamin diphosphate (R10997, EC 1.2.4.4). Catalysed by 2-oxoisovalerate dehydrogenase E1 component subunit alpha: Vapar_1010; 2-oxoisovalerate dehydrogenase E1 component subunit beta: Vapar_1011.
Enzyme N6-(S-propyldihydrolipoyl)lysine => Enzyme N6-(dihydrolipoyl)lysine + Propanoyl-CoA. Propanoyl-CoA + Enzyme N6-(dihydrolipoyl)lysine <=> CoA + Enzyme N6-(S-propyldihydrolipoyl)lysine (R10998, EC 2.3.1.168). Catalysed by 2-oxoisovalerate dehydrogenase E2 component (dihydrolipoyl transacylase): Vapar_1012.
Enzyme N6-(dihydrolipoyl)lysine => Enzyme N6-(lipoyl)lysine. Enzyme N6-(dihydrolipoyl)lysine + NAD+ <=> Enzyme N6-(lipoyl)lysine + NADH + H+ (R07618, EC 1.8.1.4). Catalysed by dihydrolipoyl dehydrogenase: Vapar_5336, Vapar_2165, Vapar_2173.
Propanoate <=> Propanoyl phosphate. ATP + Propanoate <=> ADP + Propanoyl phosphate (R01353, EC 2.7.2.1). Catalysed by acetate kinase: Vapar_3824.
Propenoyl-CoA => Propanoyl-CoA. Propanoyl-CoA + NADP+ <=> Propenoyl-CoA + NADPH + H+ (R00919, EC 1.3.1.-). Catalysed by acrylyl-CoA reductase (NADPH): Vapar_6206.
3-Oxopropanoate <=> beta-Alanine. L-Alanine + 3-Oxopropanoate <=> Pyruvate + beta-Alanine (R00907, EC 2.6.1.18). Catalysed by beta-alanine--pyruvate transaminase: Vapar_1578, Vapar_4788.
beta-Alanine <=> 3-Oxopropanoate. beta-Alanine + 2-Oxoglutarate <=> 3-Oxopropanoate + L-Glutamate (R00908, EC 2.6.1.19). Catalysed by 4-aminobutyrate aminotransferase / (S)-3-amino-2-methylpropionate transaminase / 5-aminovalerate transaminase: Vapar_4695.
Acetyl-CoA => Malonyl-CoA. ATP + Acetyl-CoA + HCO3- <=> ADP + Orthophosphate + Malonyl-CoA (R00742, EC 6.4.1.2). Catalysed by acetyl-CoA carboxylase, biotin carboxylase subunit: Vapar_0950, Vapar_6363; acetyl-CoA carboxylase carboxyl transferase subunit alpha: Vapar_3088; acetyl-CoA carboxylase carboxyl transferase subunit beta: Vapar_1413; acetyl-CoA carboxylase biotin carboxyl carrier protein: Vapar_0949, Vapar_6362, Vapar_6366.
Malonyl-CoA => Acetyl-CoA. Malonyl-CoA <=> Acetyl-CoA + CO2 (R00233, EC 4.1.1.9). Catalysed by malonyl-CoA decarboxylase: Vapar_2536.
(S)-Methylmalonate semialdehyde => Propanoyl-CoA. (S)-Methylmalonate semialdehyde + CoA + NAD+ <=> Propanoyl-CoA + CO2 + NADH + H+ (R00935, EC 1.2.1.27). Catalysed by malonate-semialdehyde dehydrogenase (acetylating) / methylmalonate-semialdehyde dehydrogenase: Vapar_3257, Vapar_3271.
Succinate <=> Succinyl-CoA. ATP + Succinate + CoA <=> ADP + Orthophosphate + Succinyl-CoA (R00405, EC 6.2.1.5). Catalysed by succinyl-CoA synthetase alpha subunit: Vapar_4481, Vapar_5191; succinyl-CoA synthetase beta subunit: Vapar_4482, Vapar_5192.
Methylglyoxal => Hydroxyacetone. Methylglyoxal + NADH + H+ <=> Hydroxyacetone + NAD+ (R10718, EC 1.1.1.-). Catalysed by methylglyoxal reductase: Vapar_0370.

## Compounds on the reference map, across all species
Acetyl-CoA; Succinate; Thiamin diphosphate; Malonyl-CoA; Succinyl-CoA; beta-Alanine; Propanoyl-CoA; 2-Oxobutanoate; Glycerone phosphate; Propanoate; (S)-Lactate; 3-Oxopropanoate; (S)-Lactaldehyde; Propanal; Acrylic acid; Methylglyoxal; Propane-1,2-diol; (S)-Methylmalonyl-CoA; Propynoate; Lactoyl-CoA; Propenoyl-CoA; 3-Hydroxypropanoate; (R)-Methylmalonyl-CoA; Methylmalonate; 2-Methylcitrate; beta-Alanyl-CoA; Propanoyl phosphate; (Z)-But-2-ene-1,2,3-tricarboxylate; (2S,3R)-3-Hydroxybutane-1,2,3-tricarboxylate; Hydroxyacetone; 3-Hydroxypropionyl-CoA; Propane-1-ol; Propionyladenylate; 2-Hydroxybutanoic acid; 3-Oxopropionyl-CoA; (S)-Methylmalonate semialdehyde; Enzyme N6-(lipoyl)lysine; Enzyme N6-(dihydrolipoyl)lysine; 2-(alpha-Hydroxypropyl)thiamine diphosphate; Enzyme N6-(S-propyldihydrolipoyl)lysine; 2-Methyl-trans-aconitate

The pathway described above: Propanoate metabolism - Variovorax paradoxus S110
KEGG pathway vap00640
Class: Metabolism > Carbohydrate metabolism

## Related pathways
Glycolysis / Gluconeogenesis; Citrate cycle (TCA cycle); Glycine, serine and threonine metabolism; Cysteine and methionine metabolism; Valine, leucine and isoleucine degradation; beta-Alanine metabolism; Pyruvate metabolism; C5-Branched dibasic acid metabolism; Pantothenate and CoA biosynthesis
